# Nucleotide metabolism - Actinomyces viscosus
KEGG pathway avc01232
Organism: Actinomyces viscosus (Prokaryotes > Bacteria > Actinomycetota > Actinomyces)
Derived from the reference map by orthology, which does not show that the pathway is active here.
Class: Pathway map

## Deoxyribonucleotide biosynthesis, ADP/GDP/CDP/UDP => dATP/dGTP/dCTP/dUTP (module M00053, complete in this genome)
Step 1: ADP => dADP. dADP + Thioredoxin disulfide + H2O <=> Thioredoxin + ADP (R02017, EC 1.17.4.1). Catalysed by ribonucleoside-diphosphate reductase alpha chain: nrdE2 (NCTC10951_02239); ribonucleoside-diphosphate reductase beta chain: nrdF2 (NCTC10951_02223).
Step 2: dADP <=> dATP. ATP + dADP <=> ADP + dATP (R01137, EC 2.7.4.6). Catalysed by nucleoside-diphosphate kinase: ndkA (NCTC10951_01186).
Step 3: New starting compound: GDP => dGDP. dGDP + Thioredoxin disulfide + H2O <=> GDP + Thioredoxin (R02019, EC 1.17.4.1). Catalysed by ribonucleoside-diphosphate reductase alpha chain: nrdE2; ribonucleoside-diphosphate reductase beta chain: nrdF2.
Step 4: dGDP <=> dGTP. ATP + dGDP <=> ADP + dGTP (R01857, EC 2.7.4.6). Catalysed by nucleoside-diphosphate kinase: ndkA.
Step 5: New starting compound: CDP => dCDP. dCDP + Thioredoxin disulfide + H2O <=> Thioredoxin + CDP (R02024, EC 1.17.4.1). Catalysed by ribonucleoside-diphosphate reductase alpha chain: nrdE2; ribonucleoside-diphosphate reductase beta chain: nrdF2.
Step 6: dCDP <=> dCTP. ATP + dCDP <=> ADP + dCTP (R02326, EC 2.7.4.6). Catalysed by nucleoside-diphosphate kinase: ndkA.
Step 7: New starting compound: UDP <=> dUDP. dUDP + Thioredoxin disulfide + H2O <=> Thioredoxin + UDP (R02018, EC 1.17.4.1). Catalysed by ribonucleoside-diphosphate reductase alpha chain: nrdE2; ribonucleoside-diphosphate reductase beta chain: nrdF2.
Step 8: dUDP <=> dUTP. ATP + dUDP <=> ADP + dUTP (R02331, EC 2.7.4.6). Catalysed by nucleoside-diphosphate kinase: ndkA.

## Guanine ribonucleotide biosynthesis, IMP => GDP,GTP (module M00050, complete in this genome)
Step 1: IMP => Xanthosine 5'-phosphate. IMP + NAD+ + H2O <=> Xanthosine 5'-phosphate + NADH + H+ (R01130, EC 1.1.1.205). Catalysed by IMP dehydrogenase: guaB_1 (NCTC10951_00031), NCTC10951_00033, guaB_2 (NCTC10951_02971), NCTC10951_02973.
Step 2: Xanthosine 5'-phosphate => GMP. ATP + Xanthosine 5'-phosphate + Ammonia <=> AMP + Diphosphate + GMP (R01230, EC 6.3.5.2). Catalysed by GMP synthase (glutamine-hydrolysing): guaA_1 (NCTC10951_00077), NCTC10951_02063, guaA_2 (NCTC10951_02093), guaA_3 (NCTC10951_02567). Alternatively: ATP + Xanthosine 5'-phosphate + L-Glutamine + H2O <=> AMP + Diphosphate + GMP + L-Glutamate (R01231, EC 6.3.5.2). Catalysed by GMP synthase (glutamine-hydrolysing): guaA_1, NCTC10951_02063, guaA_2, guaA_3.
Step 3: GMP <=> GDP. ATP + GMP <=> ADP + GDP (R00332, EC 2.7.4.8). Catalysed by guanylate kinase: gmk (NCTC10951_00756).
Step 4: GDP <=> GTP. ATP + GDP <=> ADP + GTP (R00330, EC 2.7.4.6). Catalysed by nucleoside-diphosphate kinase: ndkA.

## Pyrimidine ribonucleotide biosynthesis, UMP => UDP/UTP,CDP/CTP (module M00052, complete in this genome)
Step 1: UMP <=> UDP. ATP + UMP <=> ADP + UDP (R00158, EC 2.7.4.22). Catalysed by uridylate kinase: pyrH (NCTC10951_01137).
Step 2: UDP <=> UTP. ATP + UDP <=> ADP + UTP (R00156, EC 2.7.4.6). Catalysed by nucleoside-diphosphate kinase: ndkA.
Step 3: UTP => CTP. ATP + UTP + Ammonia <=> ADP + Orthophosphate + CTP (R00571, EC 6.3.4.2). Catalysed by CTP synthase: pyrG (NCTC10951_00986). Alternatively: ATP + UTP + L-Glutamine + H2O <=> ADP + Orthophosphate + CTP + L-Glutamate (R00573, EC 6.3.4.2). Catalysed by CTP synthase: pyrG.
Step 4: CTP <=> CDP. ATP + CDP <=> ADP + CTP (R00570, EC 2.7.4.6). Catalysed by nucleoside-diphosphate kinase: ndkA.

## Adenine ribonucleotide biosynthesis, IMP => ADP,ATP (module M00049, complete in this genome)
Step 1: IMP => N6-(1,2-Dicarboxyethyl)-AMP. GTP + IMP + L-Aspartate <=> GDP + Orthophosphate + N6-(1,2-Dicarboxyethyl)-AMP (R01135, EC 6.3.4.4). Catalysed by adenylosuccinate synthase: purA (NCTC10951_01846).
Step 2: N6-(1,2-Dicarboxyethyl)-AMP => AMP. N6-(1,2-Dicarboxyethyl)-AMP <=> Fumarate + AMP (R01083, EC 4.3.2.2). Catalysed by adenylosuccinate lyase: purB (NCTC10951_02157).
Step 3: AMP <=> ADP. ATP + AMP <=> 2 ADP (R00127, EC 2.7.4.3). Catalysed by adenylate kinase: adk (NCTC10951_02913).
Step 4: ADP <=> ATP. ATP + NDP <=> ADP + Nucleoside triphosphate (R00331, EC 2.7.4.6). Catalysed by nucleoside-diphosphate kinase: ndkA.

## Pyrimidine deoxyribonucleotide biosynthesis, UDP => dTTP (module M00938, partly present)
Step 1: UDP <=> dUDP. Reaction R02018 (nrdE2, nrdF2), as in step 7 of module M00053.
Step 2: dUDP <=> dUTP. Reaction R02331 (ndkA), as in step 8 of module M00053.
Step 3: dUTP => dUMP. Reaction R02100. No gene is listed for this step.
Step 4: dUMP => dTMP. dUMP + 5,10-Methylenetetrahydrofolate <=> Dihydrofolate + dTMP (R02101, EC 2.1.1.45). Catalysed by thymidylate synthase: thyA (NCTC10951_00224).
Step 5: dTMP => dTDP. ATP + dTMP <=> ADP + dTDP (R02094, EC 2.7.4.9). Catalysed by dTMP kinase: tmk (NCTC10951_01928).
Step 6: dTDP <=> dTTP. ATP + dTDP <=> ADP + dTTP (R02093, EC 2.7.4.6). Catalysed by nucleoside-diphosphate kinase: ndkA.

## Adenine ribonucleotide degradation, AMP => Urate (module M00958, partly present)
Step 1: AMP => IMP. Reaction R00181. No gene is listed for this step.
Step 2: IMP => Inosine. IMP + H2O <=> Inosine + Orthophosphate (R01126, EC 3.1.3.5). Catalysed by 5'-nucleotidase: yhcR_1 (NCTC10951_01784), yhcR_2 (NCTC10951_01785), yfkN (NCTC10951_01786).
Step 3: From the substrate of step 1: AMP => Adenosine. AMP + H2O <=> Adenosine + Orthophosphate (R00183, EC 3.1.3.5). Catalysed by 5'-nucleotidase: yhcR_1, yhcR_2, yfkN.
Step 4: Adenosine => Inosine. Adenosine + H2O <=> Inosine + Ammonia (R01560, EC 3.5.4.4). Catalysed by adenosine deaminase: NCTC10951_02867; purine-nucleoside/S-methyl-5'-thioadenosine phosphorylase / adenosine deaminase: yfiH (NCTC10951_01077).
Step 5: Inosine <=> Hypoxanthine. Inosine + Orthophosphate <=> Hypoxanthine + alpha-D-Ribose 1-phosphate (R01863, EC 2.4.2.1). Catalysed by purine-nucleoside phosphorylase: punA_1 (NCTC10951_00212), punA_2 (NCTC10951_02094); purine-nucleoside phosphorylase: deoD (NCTC10951_00454); purine-nucleoside/S-methyl-5'-thioadenosine phosphorylase / adenosine deaminase: yfiH.
Step 6: Hypoxanthine => Xanthine. Reaction R01768 or R01769. No gene is listed for this step.
Step 7: Xanthine => Urate. Reaction R02103 or R02107. No gene is listed for this step.

## Guanine ribonucleotide degradation, GMP => Urate (module M00959, partly present)
Step 1: GMP => Guanosine. GMP + H2O <=> Guanosine + Orthophosphate (R01227, EC 3.1.3.5). Catalysed by 5'-nucleotidase: yhcR_1, yhcR_2, yfkN.
Step 2: Guanosine <=> Guanine. Guanosine + Orthophosphate <=> Guanine + alpha-D-Ribose 1-phosphate (R02147, EC 2.4.2.1). Catalysed by purine-nucleoside phosphorylase: punA_1, punA_2; purine-nucleoside phosphorylase: deoD; purine-nucleoside/S-methyl-5'-thioadenosine phosphorylase / adenosine deaminase: yfiH.
Step 3: Guanine => Xanthine. Reaction R01676. No gene is listed for this step.
Step 4: Xanthine => Urate. Reaction R02103 or R02107. No gene is listed for this step.

## Further reactions
* Adenine <=> AMP. AMP + Diphosphate <=> Adenine + 5-Phospho-alpha-D-ribose 1-diphosphate (R00190, EC 2.4.2.7). Catalysed by adenine phosphoribosyltransferase: apt (NCTC10951_00680).
* Hypoxanthine => IMP. IMP + Diphosphate <=> Hypoxanthine + 5-Phospho-alpha-D-ribose 1-diphosphate (R01132, EC 2.4.2.8). Catalysed by hypoxanthine phosphoribosyltransferase: hpt (NCTC10951_02779).
* dGTP => Deoxyguanosine. dGTP + H2O <=> Deoxyguanosine + Triphosphate (R01856, EC 3.1.5.1). Catalysed by dGTPase: dgt (NCTC10951_00945).
* dGMP => Deoxyguanosine. dGMP + H2O <=> Deoxyguanosine + Orthophosphate (R01968, EC 3.1.3.5). Catalysed by 5'-nucleotidase: yhcR_1, yhcR_2, yfkN.
* Deoxyguanosine <=> Guanine. Deoxyguanosine + Orthophosphate <=> Guanine + 2-Deoxy-D-ribose 1-phosphate (R01969, EC 2.4.2.1). Catalysed by purine-nucleoside phosphorylase: punA_1, punA_2; purine-nucleoside phosphorylase: deoD.
* Guanine => GMP. GMP + Diphosphate <=> Guanine + 5-Phospho-alpha-D-ribose 1-diphosphate (R01229, EC 2.4.2.8). Catalysed by hypoxanthine phosphoribosyltransferase: hpt.
* dGMP <=> dGDP. ATP + dGMP <=> ADP + dGDP (R02090, EC 2.7.4.8). Catalysed by guanylate kinase: gmk.
* Uracil => UMP. UMP + Diphosphate <=> Uracil + 5-Phospho-alpha-D-ribose 1-diphosphate (R00966, EC 2.4.2.9). Catalysed by uracil phosphoribosyltransferase: upp (NCTC10951_02109); pyrimidine operon attenuation protein / uracil phosphoribosyltransferase: pyrR (NCTC10951_00749).
* UMP => Uridine. UMP + H2O <=> Uridine + Orthophosphate (R00963, EC 3.1.3.5). Catalysed by 5'-nucleotidase: yhcR_1, yhcR_2, yfkN.
* CMP => Cytidine. CMP + H2O <=> Cytidine + Orthophosphate (R00511, EC 3.1.3.5). Catalysed by 5'-nucleotidase: yhcR_1, yhcR_2, yfkN.
* Cytidine => Uridine. Cytidine + H2O <=> Uridine + Ammonia (R01878, EC 3.5.4.5). Catalysed by cytidine deaminase: cdd (NCTC10951_00179).
* dUMP => dUDP. ATP + dUMP <=> ADP + dUDP (R02098, EC 2.7.4.9). Catalysed by dTMP kinase: tmk.
* dUMP => Deoxyuridine. dUMP + H2O <=> Deoxyuridine + Orthophosphate (R02102, EC 3.1.3.5). Catalysed by 5'-nucleotidase: yhcR_1, yhcR_2, yfkN.
* Deoxyuridine => dUMP. ATP + Deoxyuridine <=> ADP + dUMP (R02099, EC 2.7.1.21). Catalysed by thymidine kinase: tdk (NCTC10951_00610).
* dCMP => Deoxycytidine. dCMP + H2O <=> Deoxycytidine + Orthophosphate (R01664, EC 3.1.3.5). Catalysed by 5'-nucleotidase: yhcR_1, yhcR_2, yfkN.
* Deoxycytidine => Deoxyuridine. Deoxycytidine + H2O <=> Deoxyuridine + Ammonia (R02485, EC 3.5.4.5). Catalysed by cytidine deaminase: cdd.
* dCTP => dUTP. dCTP + H2O <=> dUTP + Ammonia (R02325, EC 3.5.4.13). Catalysed by dCTP deaminase: dcd (NCTC10951_01866).
* dTMP => Thymidine. dTMP + H2O <=> Thymidine + Orthophosphate (R01569, EC 3.1.3.5). Catalysed by 5'-nucleotidase: yhcR_1, yhcR_2, yfkN.
* Thymidine => dTMP. ATP + Thymidine <=> ADP + dTMP (R01567, EC 2.7.1.21). Catalysed by thymidine kinase: tdk.
* Thymidine <=> Thymine. Thymidine + Orthophosphate <=> Thymine + 2-Deoxy-D-ribose 1-phosphate (R01570, EC 2.4.2.4). Catalysed by thymidine phosphorylase: pdp (NCTC10951_00180).
* dTTP => dTMP. dTTP + H2O <=> dTMP + Diphosphate (R11323, EC 3.6.1.-). Catalysed by nucleoside triphosphate pyrophosphatase: maf (NCTC10951_01552).
* Adenosine <=> Adenine. Adenosine + Orthophosphate <=> Adenine + alpha-D-Ribose 1-phosphate (R01561, EC 2.4.2.1). Catalysed by purine-nucleoside phosphorylase: punA_1, punA_2; purine-nucleoside phosphorylase: deoD; purine-nucleoside/S-methyl-5'-thioadenosine phosphorylase / adenosine deaminase: yfiH.
* Xanthine => Xanthosine 5'-phosphate. Xanthosine 5'-phosphate + Diphosphate <=> Xanthine + 5-Phospho-alpha-D-ribose 1-diphosphate (R02142, EC 2.4.2.8). Catalysed by hypoxanthine phosphoribosyltransferase: hpt.
* Xanthosine 5'-phosphate => Xanthosine. Xanthosine 5'-phosphate + H2O <=> Xanthosine + Orthophosphate (R02719, EC 3.1.3.5). Catalysed by 5'-nucleotidase: yhcR_1, yhcR_2, yfkN.
* Xanthosine <=> Xanthine. Xanthosine + Orthophosphate <=> Xanthine + alpha-D-Ribose 1-phosphate (R02297, EC 2.4.2.1). Catalysed by purine-nucleoside phosphorylase: punA_1, punA_2; purine-nucleoside phosphorylase: deoD.
* ATP => dATP. ATP + Formate <=> dATP + CO2 + H2O (R11634, EC 1.1.98.6). Catalysed by ribonucleoside-triphosphate reductase (formate): nrdD (NCTC10951_02465).
* GTP => dGTP. GTP + Formate <=> dGTP + CO2 + H2O (R11633, EC 1.1.98.6). Catalysed by ribonucleoside-triphosphate reductase (formate): nrdD.
* UTP => UMP. UTP + H2O <=> UMP + Diphosphate (R00662, EC 3.6.1.-). Catalysed by nucleoside triphosphate pyrophosphatase: maf.
* UTP => dUTP. UTP + Formate <=> dUTP + CO2 + H2O (R11635, EC 1.1.98.6). Catalysed by ribonucleoside-triphosphate reductase (formate): nrdD.
* CTP => CMP. CTP + H2O <=> CMP + Diphosphate (R00515, EC 3.6.1.-). Catalysed by nucleoside triphosphate pyrophosphatase: maf.
* CTP => dCTP. CTP + Formate <=> dCTP + CO2 + H2O (R11636, EC 1.1.98.6). Catalysed by ribonucleoside-triphosphate reductase (formate): nrdD.
* XTP => Xanthosine 5'-phosphate. XTP + H2O <=> Xanthosine 5'-phosphate + Diphosphate (R02720, EC 3.6.1.66). Catalysed by XTP/dITP diphosphohydrolase: rdgB (NCTC10951_00314).
* dIDP <=> dITP. ATP + dIDP <=> ADP + dITP (R03530, EC 2.7.4.6). Catalysed by nucleoside-diphosphate kinase: ndkA.
* dITP => 2'-Deoxyinosine 5'-phosphate. dITP + H2O <=> 2'-Deoxyinosine 5'-phosphate + Diphosphate (R03531, EC 3.6.1.66). Catalysed by XTP/dITP diphosphohydrolase: rdgB.
* 2'-Deoxyinosine 5'-phosphate => Deoxyinosine. 2'-Deoxyinosine 5'-phosphate + H2O <=> Deoxyinosine + Orthophosphate (R12958, EC 3.1.3.5). Catalysed by 5'-nucleotidase: yhcR_1, yhcR_2, yfkN.
* Deoxyinosine <=> Hypoxanthine. Deoxyinosine + Orthophosphate <=> Hypoxanthine + 2-Deoxy-D-ribose 1-phosphate (R02748, EC 2.4.2.1). Catalysed by purine-nucleoside phosphorylase: punA_1, punA_2; purine-nucleoside phosphorylase: deoD.
* IDP <=> ITP. ATP + IDP <=> ADP + ITP (R00722, EC 2.7.4.6). Catalysed by nucleoside-diphosphate kinase: ndkA.
* dAMP <=> dADP. ATP + dAMP <=> ADP + dADP (R01547, EC 2.7.4.3). Catalysed by adenylate kinase: adk.
* dAMP => Deoxyadenosine. dAMP + H2O <=> Deoxyadenosine + Orthophosphate (R02088, EC 3.1.3.5). Catalysed by 5'-nucleotidase: yhcR_1, yhcR_2, yfkN.
* Deoxyadenosine => Deoxyinosine. Deoxyadenosine + H2O <=> Deoxyinosine + Ammonia (R02556, EC 3.5.4.4). Catalysed by adenosine deaminase: NCTC10951_02867.
* Deoxyadenosine <=> Adenine. Deoxyadenosine + Orthophosphate <=> Adenine + 2-Deoxy-D-ribose 1-phosphate (R02557, EC 2.4.2.1). Catalysed by purine-nucleoside phosphorylase: punA_1, punA_2; purine-nucleoside phosphorylase: deoD.

## Modules complete in this genome
* Adenine ribonucleotide biosynthesis, IMP => ADP,ATP (M00049)
* Guanine ribonucleotide biosynthesis, IMP => GDP,GTP (M00050)
* Pyrimidine ribonucleotide biosynthesis, UMP => UDP/UTP,CDP/CTP (M00052)
* Deoxyribonucleotide biosynthesis, ADP/GDP/CDP/UDP => dATP/dGTP/dCTP/dUTP (M00053)
